Nucleotide sugar metabolism in Cutibacterium acnes C1
Subsystem of AGORA2 Cutibacterium acnes C1, a genome-scale metabolic model of Cutibacterium acnes C1, version 2.01. It holds 3 reactions and 5 genes.

- CDP-3,6-dideoxy-D-glucose <-> CDP-3,6-dideoxy-D-mannose in the cytosol. CDP-3,6-dideoxy-D-glucose 2-epimerase, encoded by PAC1_RS00800.
- dTTP + D-Glucose 1-phosphate + H+ -> dTDP-glucose(2-) + Diphosphate in the cytosol. Glucose-1-Phosphate Thymidylyltransferase (EC 2.7.7.24), encoded by WP_002515732.1 or PAC1_RS11560.
- ATP + alpha-D-Ribose 5-phosphate <-> ADP + H+ + D-Ribose 1,5-bisphosphate in the cytosol. ATP:D-ribose-5-phosphate 1-phosphotransferase, encoded by WP_002518996.1 or PAC1_RS05400.

Genes: PAC1_RS00800, WP_002515732.1, PAC1_RS11560, WP_002518996.1, PAC1_RS05400